Transport, extracellular in Anaerostipes hadrus DSM 3319
Subsystem of AGORA 1.03 Anaerostipes hadrus DSM 3319, a genome-scale metabolic model of Anaerostipes hadrus DSM 3319. It holds 121 reactions and 97 genes.

1. 1,2 diacylglycerol transport (extracellular to cytoplasm, n-C18:0)
   1,2-Diacyl-sn-glycerol (dioctadecanoyl, n-C18:0) [extracellular space] -> 1,2-Diacyl-sn-glycerol (dioctadecanoyl, n-C18:0) [cytosol]

2. meso-2,6-Diaminoheptanedioate transport via proton symport, reversible
   meso-2,6-Diaminoheptanedioate [extracellular space] + H+ [extracellular space] <-> meso-2,6-Diaminoheptanedioate [cytosol] + H+ [cytosol]

3. Transport of 4-Aminobutyrate  via Proton Symport, Reversible
   4-Aminobutanoate [extracellular space] + H+ [extracellular space] <-> 4-Aminobutanoate [cytosol] + H+ [cytosol]

4. N-Acetyl-D-glucosamine transport via PEP:Pyr PTS
   N-acetyl-D-glucosamine [extracellular space] + Phosphoenolpyruvate [cytosol] -> N-acetyl-D-glucosamine 6-phosphate(2-) [cytosol] + pyruvate [cytosol]
   Genes: g.32259.CDS.1960 and (g.32259.CDS.2598 or g.32259.CDS.1444) and g.32259.CDS.2158 and g.32259.CDS.1960

5. Acetate Reversible Transport via Proton Symport
   acetate [extracellular space] + H+ [extracellular space] <-> acetate [cytosol] + H+ [cytosol]

6. L-alanyl-L-aspartate transport via ABC system
   L-alanyl-L-aspartate [extracellular space] + ATP [cytosol] + H2O [cytosol] -> ADP [cytosol] + L-alanyl-L-aspartate [cytosol] + H+ [cytosol] + phosphate [cytosol]
   Genes: g.32259.CDS.2067 or g.32259.CDS.2610

7. L-alanyl-L-glutamine transport via ABC system
   L-alanyl-L-glutamine [extracellular space] + ATP [cytosol] + H2O [cytosol] -> ADP [cytosol] + L-alanyl-L-glutamine [cytosol] + H+ [cytosol] + phosphate [cytosol]
   Genes: g.32259.CDS.2067 or g.32259.CDS.2610

8. L-alanyl-L-glutamate transport via ABC system
   L-alanyl-L-glutamate [extracellular space] + ATP [cytosol] + H2O [cytosol] -> ADP [cytosol] + L-alanyl-L-glutamate [cytosol] + H+ [cytosol] + phosphate [cytosol]
   Genes: g.32259.CDS.2067 or g.32259.CDS.2610

9. L-alanylglycine transport via ABC system
   L-alanylglycine [extracellular space] + ATP [cytosol] + H2O [cytosol] -> ADP [cytosol] + L-alanylglycine [cytosol] + H+ [cytosol] + phosphate [cytosol]
   Genes: g.32259.CDS.2067 or g.32259.CDS.2610

10. L-alanyl-L-histidine transport via ABC system
   L-alanyl-L-histidine [extracellular space] + ATP [cytosol] + H2O [cytosol] -> ADP [cytosol] + L-alanyl-L-histidine [cytosol] + H+ [cytosol] + phosphate [cytosol]
   Genes: g.32259.CDS.2067 or g.32259.CDS.2610

11. L-alanyl-L-leucine transport via ABC system
   L-alanyl-L-leucine [extracellular space] + ATP [cytosol] + H2O [cytosol] -> ADP [cytosol] + L-alanyl-L-leucine [cytosol] + H+ [cytosol] + phosphate [cytosol]
   Genes: g.32259.CDS.2067 or g.32259.CDS.2610

12. L-alanyl-L-threonine transport via ABC system
   L-alanyl-L-threonine [extracellular space] + ATP [cytosol] + H2O [cytosol] -> ADP [cytosol] + L-alanyl-L-threonine [cytosol] + H+ [cytosol] + phosphate [cytosol]
   Genes: g.32259.CDS.2067 or g.32259.CDS.2610

13. L-Alanine Reversible Transport via Proton Symport
   L-alanine [extracellular space] + H+ [extracellular space] <-> L-alanine [cytosol] + H+ [cytosol]

14. arbutin transport via PEP:Pyr PTS
   Arbutin [extracellular space] + Phosphoenolpyruvate [cytosol] -> Arbutin 6-phosphate [cytosol] + pyruvate [cytosol]
   Genes: (g.32259.CDS.2598 or g.32259.CDS.1444) and (g.32259.CDS.1573 or g.32259.CDS.1857 or g.32259.CDS.2572) and g.32259.CDS.2158 and (g.32259.CDS.1573 or g.32259.CDS.1857 or g.32259.CDS.2572) and (g.32259.CDS.1573 or g.32259.CDS.1857 or g.32259.CDS.2572)

15. L-asparagine reversible transport via proton symport
   L-asparagine [extracellular space] + H+ [extracellular space] <-> L-asparagine [cytosol] + H+ [cytosol]

16. arsenite transport via diffusion
   arsenite [extracellular space] <-> arsenite [cytosol]
   Genes: g.32259.CDS.761

17. Arsenate transport via permease
   arsenate [extracellular space] <-> arsenate [cytosol]
   Genes: g.32259.CDS.761

18. L-aspartate reversible transport via proton symport
   L-aspartate(1-) [extracellular space] + H+ [extracellular space] <-> L-aspartate(1-) [cytosol] + H+ [cytosol]

19. Biotin transport via ABC system
   ATP [cytosol] + Biotin [extracellular space] + H2O [cytosol] -> ADP [cytosol] + Biotin [cytosol] + H+ [cytosol] + phosphate [cytosol]
   Genes: g.32259.CDS.1740

20. Butyrate Transport via Proton Symport, Reversible
   butyrate [extracellular space] + H+ [extracellular space] <-> butyrate [cytosol] + H+ [cytosol]

21. Calcium transport via proton antiport, irreversible
   calcium(2+) [extracellular space] + H+ [cytosol] -> calcium(2+) [cytosol] + H+ [extracellular space]

22. cadmium transport out via ABC system, EC 3.6.3.3, 3.6.3.46
   ATP [cytosol] + Cadmium [cytosol] + H2O [cytosol] -> ADP [cytosol] + Cadmium [extracellular space] + H+ [cytosol] + phosphate [cytosol]
   Genes: g.32259.CDS.655 or g.32259.CDS.148 or g.32259.CDS.1617 or g.32259.CDS.432 or g.32259.CDS.1332

23. L-cysteinylglycine transport via ABC system
   ATP [cytosol] + L-cysteinylglycine [extracellular space] + H2O [cytosol] -> ADP [cytosol] + L-cysteinylglycine [cytosol] + H+ [cytosol] + phosphate [cytosol]
   Genes: g.32259.CDS.2067 or g.32259.CDS.2610

24. CO2 Transporter via Diffusion
   CO2 [extracellular space] <-> CO2 [cytosol]

25. cobalt transport in/out via permease (no H+)
   Co2+ [cytosol] <-> Co2+ [extracellular space]
   Genes: g.32259.CDS.897 or g.32259.CDS.598

26. chromate transport out via proton antiport
   chromate [cytosol] + H+ [extracellular space] <-> chromate [extracellular space] + H+ [cytosol]
   Genes: g.32259.CDS.2657 or g.32259.CDS.2041

27. L-cysteine reversible transport via proton symport
   L-cysteine [extracellular space] + H+ [extracellular space] <-> L-cysteine [cytosol] + H+ [cytosol]

28. Deoxyribose transport via ABC system
   ATP [cytosol] + 2-deoxy-D-ribose [extracellular space] + H2O [cytosol] -> ADP [cytosol] + 2-deoxy-D-ribose [cytosol] + H+ [cytosol] + phosphate [cytosol]
   Genes: unknown genes and g.32259.CDS.2413 and unknown gene

29. D-Lactate Transport via Proton Symport
   H+ [extracellular space] + (R)-lactate [extracellular space] <-> H+ [cytosol] + (R)-lactate [cytosol]

30. iron (II) transport via ABC system
   ATP [cytosol] + Fe2+ [extracellular space] + H2O [cytosol] -> ADP [cytosol] + Fe2+ [cytosol] + H+ [cytosol] + phosphate [cytosol]
   Genes: g.32259.CDS.610 or g.32259.CDS.880

31. iron (III) transport via ABC system, EC 3.6.3.30
   ATP [cytosol] + Fe3+ [extracellular space] + H2O [cytosol] -> ADP [cytosol] + Fe3+ [cytosol] + H+ [cytosol] + phosphate [cytosol]

32. formate transport in via proton symport
   Formate [extracellular space] + H+ [extracellular space] <-> Formate [cytosol] + H+ [cytosol]

33. D-fructose transport via PEP:Pyr PTS
   D-Fructose [extracellular space] + Phosphoenolpyruvate [cytosol] -> D-Fructose 1-phosphate [cytosol] + pyruvate [cytosol]
   Genes: (g.32259.CDS.2598 or g.32259.CDS.1444) and g.32259.CDS.2158 and (g.32259.CDS.2656 or g.32259.CDS.551) and (g.32259.CDS.2656 or g.32259.CDS.2134 or g.32259.CDS.551) and (g.32259.CDS.2656 or g.32259.CDS.551)

34. Galactitol transport via PEP:Pyr PTS
   galactitol [extracellular space] + Phosphoenolpyruvate [cytosol] -> Galactitol 1-phosphate [cytosol] + pyruvate [cytosol]
   Genes: (g.32259.CDS.1440 or g.32259.CDS.1409) and (g.32259.CDS.2598 or g.32259.CDS.1444) and g.32259.CDS.2158 and (g.32259.CDS.1802 or g.32259.CDS.1377) and (g.32259.CDS.1583 or g.32259.CDS.1303)

35. D-galactose transport via ABC system, EC 3.6.3.17
   ATP [cytosol] + D-Galactose [extracellular space] + H2O [cytosol] -> ADP [cytosol] + D-Galactose [cytosol] + H+ [cytosol] + phosphate [cytosol]

36. D-glucosamine transport via PEP:Pyr PTS
   D-Glucosamine [extracellular space] + Phosphoenolpyruvate [cytosol] -> D-Glucosamine 6-phosphate [cytosol] + pyruvate [cytosol]
   Genes: (g.32259.CDS.2598 or g.32259.CDS.1444) and g.32259.CDS.2158

37. Glycoaldehydye reversible transport
   glycolaldehyde [extracellular space] <-> glycolaldehyde [cytosol]

38. D-glucose transport via ABC system, EC 3.6.3.17
   ATP [cytosol] + D-glucose [extracellular space] + H2O [cytosol] -> ADP [cytosol] + D-glucose [cytosol] + H+ [cytosol] + phosphate [cytosol]

39. D-glucose transport via PEP:Pyr PTS
   D-glucose [extracellular space] + Phosphoenolpyruvate [cytosol] -> D-Glucose 6-phosphate [cytosol] + pyruvate [cytosol]
   Genes: (g.32259.CDS.121 and (g.32259.CDS.2598 or g.32259.CDS.1444) and g.32259.CDS.121 and g.32259.CDS.2158 and g.32259.CDS.121) or (g.32259.CDS.2680 and g.32259.CDS.2680) or (g.32259.CDS.121 and g.32259.CDS.121 and g.32259.CDS.121)

40. L-glutamine transport via ABC system, EC 3.6.3.21
   ATP [cytosol] + L-glutamine [extracellular space] + H2O [cytosol] -> ADP [cytosol] + L-glutamine [cytosol] + H+ [cytosol] + phosphate [cytosol]
   Genes: g.32259.CDS.808 and unknown gene and g.32259.CDS.1547

41. L-glutamate transport via proton symport, reversible
   L-glutamate(1-) [extracellular space] + H+ [extracellular space] <-> L-glutamate(1-) [cytosol] + H+ [cytosol]
   Genes: g.32259.CDS.2708

42. Glycyl-L-asparagine transport via ABC system
   ATP [cytosol] + Glycyl-L-asparagine [extracellular space] + H2O [cytosol] -> ADP [cytosol] + Glycyl-L-asparagine [cytosol] + H+ [cytosol] + phosphate [cytosol]
   Genes: g.32259.CDS.2067 or g.32259.CDS.2610

43. Glycyl-L-aspartate transport via ABC system
   ATP [cytosol] + Glycyl-L-aspartate [extracellular space] + H2O [cytosol] -> ADP [cytosol] + Glycyl-L-aspartate [cytosol] + H+ [cytosol] + phosphate [cytosol]
   Genes: g.32259.CDS.2067 or g.32259.CDS.2610

44. Gly-Cys ABC transporter
   ATP [cytosol] + Gly-Cys [extracellular space] + H2O [cytosol] -> ADP [cytosol] + Gly-Cys [cytosol] + H+ [cytosol] + phosphate [cytosol]
   Genes: g.32259.CDS.2067 or g.32259.CDS.2610

45. Glycerol Transport via Channel
   Glycerol [cytosol] <-> Glycerol [extracellular space]
   Genes: g.32259.CDS.1631

46. Glycyl-L-glutamine transport via ABC system
   ATP [cytosol] + Glycyl-L-glutamine [extracellular space] + H2O [cytosol] -> ADP [cytosol] + Glycyl-L-glutamine [cytosol] + H+ [cytosol] + phosphate [cytosol]
   Genes: g.32259.CDS.2067 or g.32259.CDS.2610

47. Glycyl-L-glutamate transport via ABC system
   ATP [cytosol] + Glycyl-L-glutamate [extracellular space] + H2O [cytosol] -> ADP [cytosol] + Glycyl-L-glutamate [cytosol] + H+ [cytosol] + phosphate [cytosol]
   Genes: g.32259.CDS.2067 or g.32259.CDS.2610

48. Transport of Glycylleucine by the Apical Pept1 Amino Acid Transporters
   Glycylleucine [extracellular space] + H+ [extracellular space] -> Glycylleucine [cytosol] + H+ [cytosol]
   Genes: g.32259.CDS.2067 or g.32259.CDS.2610

49. Glycyl-L-methionine transport via ABC system
   ATP [cytosol] + Glycyl-L-methionine [extracellular space] + H2O [cytosol] -> ADP [cytosol] + Glycyl-L-methionine [cytosol] + H+ [cytosol] + phosphate [cytosol]
   Genes: g.32259.CDS.2067 or g.32259.CDS.2610

50. Glycyl-L-phenylalanine transport via ABC system
   ATP [cytosol] + Glycylphenylalanine [extracellular space] + H2O [cytosol] -> ADP [cytosol] + Glycylphenylalanine [cytosol] + H+ [cytosol] + phosphate [cytosol]
   Genes: g.32259.CDS.2067 or g.32259.CDS.2610

51. Glycyl-L-proline transport via ABC system
   ATP [cytosol] + Glycylproline [extracellular space] + H2O [cytosol] -> ADP [cytosol] + Glycylproline [cytosol] + H+ [cytosol] + phosphate [cytosol]
   Genes: g.32259.CDS.2067 or g.32259.CDS.2610

52. Glycyl-L-tyrosine transport via ABC system
   ATP [cytosol] + Glycyl-L-tyrosine [extracellular space] + H2O [cytosol] -> ADP [cytosol] + Glycyl-L-tyrosine [cytosol] + H+ [cytosol] + phosphate [cytosol]
   Genes: g.32259.CDS.2067 or g.32259.CDS.2610

53. Glycine Reversible Transport via Proton Symport
   Glycine [extracellular space] + H+ [extracellular space] <-> Glycine [cytosol] + H+ [cytosol]

54. H2O Transport via Diffusion
   H2O [extracellular space] <-> H2O [cytosol]

55. h2s transport (diffusion)
   Hydrogen sulfide [extracellular space] <-> Hydrogen sulfide [cytosol]

56. Fatty Acid Transport via Diffusion
   Hexadecanoate (n-C16:0) [extracellular space] <-> Hexadecanoate (n-C16:0) [cytosol]

57. Heme transport via ABC system, EC 3.6.3.41
   ATP [cytosol] + H2O [cytosol] + Protoheme [extracellular space] -> ADP [cytosol] + H+ [cytosol] + Protoheme [cytosol] + phosphate [cytosol]

58. Mercury (Hg+2) ABC transporter
   ATP [cytosol] + H2O [cytosol] + Hg2+ [cytosol] -> ADP [cytosol] + H+ [cytosol] + Hg2+ [extracellular space] + phosphate [cytosol]
   Genes: g.32259.CDS.655 or g.32259.CDS.148 or g.32259.CDS.1617 or g.32259.CDS.432 or g.32259.CDS.1332

59. L-histidine reversible transport via proton symport
   H+ [extracellular space] + L-histidine [extracellular space] <-> H+ [cytosol] + L-histidine [cytosol]

60. Hypoxanthine Transport
   Hypoxanthine [extracellular space] <-> Hypoxanthine [cytosol]
   Genes: g.32259.CDS.2619

61. L-isoleucine reversible transport via proton symport
   H+ [extracellular space] + L-isoleucine [extracellular space] <-> H+ [cytosol] + L-isoleucine [cytosol]
   Genes: g.32259.CDS.2021

62. Indole transport via proton symport, reversible
   H+ [extracellular space] + Indole [extracellular space] <-> H+ [cytosol] + Indole [cytosol]

63. potassium proton antiporter
   H+ [extracellular space] + potassium [cytosol] <-> H+ [cytosol] + potassium [extracellular space]
   Genes: g.32259.CDS.1892 or (g.32259.CDS.932 or g.32259.CDS.2521) or (g.32259.CDS.119 or g.32259.CDS.2121) or g.32259.CDS.1206

64. L-leucine reversible transport via proton symport
   H+ [extracellular space] + L-leucine [extracellular space] <-> H+ [cytosol] + L-leucine [cytosol]
   Genes: g.32259.CDS.2021

65. L-Lactate Reversible Transport via Proton Symport
   H+ [extracellular space] + (S)-lactate [extracellular space] <-> H+ [cytosol] + (S)-lactate [cytosol]
   Genes: g.32259.CDS.418

66. maltohexaose transport via ABC system
   ATP [cytosol] + H2O [cytosol] + Maltohexaose [extracellular space] -> ADP [cytosol] + H+ [cytosol] + Maltohexaose [cytosol] + phosphate [cytosol]
   Genes: g.32259.CDS.898

67. Maltotriose transport via ABC system, EC 3.6.3
   ATP [cytosol] + H2O [cytosol] + maltotriose [extracellular space] -> ADP [cytosol] + H+ [cytosol] + maltotriose [cytosol] + phosphate [cytosol]
   Genes: unknown gene and g.32259.CDS.898 and unknown genes

68. maltose transport via ABC system, EC 3.6.3.19
   ATP [cytosol] + H2O [cytosol] + Maltose [extracellular space] -> ADP [cytosol] + H+ [cytosol] + Maltose [cytosol] + phosphate [cytosol]
   Genes: unknown gene and g.32259.CDS.898 and unknown gene

69. maltose transport via PEP:Pyr PTS
   Maltose [extracellular space] + Phosphoenolpyruvate [cytosol] -> Maltose 6-phosphate [cytosol] + pyruvate [cytosol]
   Genes: (g.32259.CDS.2598 or g.32259.CDS.1444) and g.32259.CDS.2158 and g.32259.CDS.2680 and g.32259.CDS.2680

70. D-mannose transport via PEP:Pyr PTS
   D-Mannose [extracellular space] + Phosphoenolpyruvate [cytosol] -> D-Mannose 6-phosphate [cytosol] + pyruvate [cytosol]
   Genes: (g.32259.CDS.2598 or g.32259.CDS.1444) and (g.32259.CDS.167 or g.32259.CDS.2489 or g.32259.CDS.573 or g.32259.CDS.1146 or g.32259.CDS.2068) and unknown gene and g.32259.CDS.2158 and (g.32259.CDS.167 or g.32259.CDS.573 or g.32259.CDS.1146 or g.32259.CDS.2068)

71. Melibiose transport in via symport, reversible
   H+ [extracellular space] + Melibiose [extracellular space] <-> H+ [cytosol] + Melibiose [cytosol]
   Genes: g.32259.CDS.2653

72. L-methionyl-L-alanine transport via ABC system
   ATP [cytosol] + H2O [cytosol] + L-methionyl-L-alanine [extracellular space] -> ADP [cytosol] + H+ [cytosol] + L-methionyl-L-alanine [cytosol] + phosphate [cytosol]
   Genes: g.32259.CDS.2067 or g.32259.CDS.2610

73. D-methionine transport via ABC system
   ATP [cytosol] + H2O [cytosol] + D-Methionine [extracellular space] -> ADP [cytosol] + H+ [cytosol] + D-Methionine [cytosol] + phosphate [cytosol]
   Genes: g.32259.CDS.809 and g.32259.CDS.830 and unknown gene

74. L-methionine S-oxide transport via ABC system
   ATP [cytosol] + H2O [cytosol] + L-Methionine Sulfoxide [extracellular space] -> ADP [cytosol] + H+ [cytosol] + L-Methionine Sulfoxide [cytosol] + phosphate [cytosol]
   Genes: g.32259.CDS.809 and g.32259.CDS.830 and unknown gene

75. L-methionine R-oxide transport via ABC system
   ATP [cytosol] + H2O [cytosol] + L-methionine-R-sulfoxide [extracellular space] -> ADP [cytosol] + H+ [cytosol] + L-methionine-R-sulfoxide [cytosol] + phosphate [cytosol]
   Genes: g.32259.CDS.809 and g.32259.CDS.830 and unknown gene

76. L-methionine transport via ABC system
   ATP [cytosol] + H2O [cytosol] + L-methionine [extracellular space] -> ADP [cytosol] + H+ [cytosol] + L-methionine [cytosol] + phosphate [cytosol]
   Genes: g.32259.CDS.809 and g.32259.CDS.830 and unknown gene

77. Menaquinone secretion (menaquinone 7)
   Menaquinone 7 [extracellular space] -> Menaquinone 7 [cytosol]

78. mannitol transport via PEP:Pyr PTS
   D-Mannitol [extracellular space] + Phosphoenolpyruvate [cytosol] -> D-Mannitol 1-phosphate [cytosol] + pyruvate [cytosol]
   Genes: (g.32259.CDS.2598 or g.32259.CDS.1444) and unknown gene and g.32259.CDS.2158 and (g.32259.CDS.1110 or g.32259.CDS.1831) and (g.32259.CDS.1110 or g.32259.CDS.1831)

79. manganese transport in via proton symport
   H+ [extracellular space] + Mn2+ [extracellular space] -> H+ [cytosol] + Mn2+ [cytosol]
   Genes: g.32259.CDS.398

80. Nicotinic acid transport by proton symport reversible
   H+ [cytosol] + Nicotinate [cytosol] <-> H+ [extracellular space] + Nicotinate [extracellular space]

81. Sodium Proton Antiporter (H:Na Is 1:1)
   H+ [extracellular space] + Sodium [cytosol] <-> H+ [cytosol] + Sodium [extracellular space]
   Genes: (unknown gene and (g.32259.CDS.2661 or g.32259.CDS.2436)) or (g.32259.CDS.2661 or g.32259.CDS.2436)

82. Transport of Ammonium ion
   Ammonium [extracellular space] <-> Ammonium [cytosol]
   Genes: g.32259.CDS.244 or g.32259.CDS.2590

83. O2 Transport (Diffusion)
   O2 [extracellular space] <-> O2 [cytosol]

84. Octadecanoate transport via proton symport
   H+ [extracellular space] + octadecanoate (n-C18:0) [extracellular space] -> H+ [cytosol] + octadecanoate (n-C18:0) [cytosol]

85. Fatty Acid Transport via Diffusion
   octadecanoate (n-C18:0) [extracellular space] <-> octadecanoate (n-C18:0) [cytosol]

86. Oxalate secretion by diffusion
   oxalate(2-) [cytosol] -> oxalate(2-) [extracellular space]

87. Lead (Pb+2) ABC transporter
   ATP [cytosol] + H2O [cytosol] + Lead [cytosol] -> ADP [cytosol] + H+ [cytosol] + Lead [extracellular space] + phosphate [cytosol]
   Genes: g.32259.CDS.655 or g.32259.CDS.148 or g.32259.CDS.1617 or g.32259.CDS.432 or g.32259.CDS.1332

88. L-phenylalanine reversible transport via proton symport
   H+ [extracellular space] + L-phenylalanine [extracellular space] <-> H+ [cytosol] + L-phenylalanine [cytosol]

89. phosphate transport via ABC system, EC 3.6.3.27
   ATP [cytosol] + H2O [cytosol] + phosphate [extracellular space] -> ADP [cytosol] + H+ [cytosol] + 2 phosphate [cytosol]
   Genes: g.32259.CDS.1371 and g.32259.CDS.1384 and g.32259.CDS.1130 and g.32259.CDS.1239

90. PIt7ir
   3 Sodium [extracellular space] + phosphate [extracellular space] -> 3 Sodium [cytosol] + phosphate [cytosol]
   Genes: g.32259.CDS.1050 or g.32259.CDS.78 or g.32259.CDS.437

91. Pantothenate sodium symporter
   Sodium [extracellular space] + (R)-Pantothenate [extracellular space] -> Sodium [cytosol] + (R)-Pantothenate [cytosol]
   Genes: g.32259.CDS.1361

92. proline transporter
   Sodium [extracellular space] + L-proline [extracellular space] <-> Sodium [cytosol] + L-proline [cytosol]
   Genes: g.32259.CDS.190

93. Putrescine-ABC transport, EC 3.6.3.31
   ATP [cytosol] + H2O [cytosol] + Putrescine [extracellular space] -> ADP [cytosol] + H+ [cytosol] + phosphate [cytosol] + Putrescine [cytosol]
   Genes: unknown gene and g.32259.CDS.427 and unknown gene and g.32259.CDS.637 and g.32259.CDS.34 and unknown gene and g.32259.CDS.340

94. riboflavin transport in via proton symport reversible
   H+ [extracellular space] + Riboflavin [extracellular space] <-> H+ [cytosol] + Riboflavin [cytosol]
   Genes: g.32259.CDS.2023

95. salicin transport via PEP:Pyr PTS
   Phosphoenolpyruvate [cytosol] + Salicin [extracellular space] -> pyruvate [cytosol] + Salicin 6-phosphate [cytosol]
   Genes: (g.32259.CDS.2598 or g.32259.CDS.1444) and (g.32259.CDS.1573 or g.32259.CDS.1857 or g.32259.CDS.2572) and g.32259.CDS.2158 and (g.32259.CDS.1573 or g.32259.CDS.1857 or g.32259.CDS.2572) and (g.32259.CDS.1573 or g.32259.CDS.1857 or g.32259.CDS.2572)

96. D sorbitol transport via PEPPyr PTS
   Phosphoenolpyruvate [cytosol] + D-glucitol [extracellular space] -> pyruvate [cytosol] + D-Sorbitol 6-phosphate [cytosol]
   Genes: (g.32259.CDS.2598 or g.32259.CDS.1444) and g.32259.CDS.2158 and unknown gene and g.32259.CDS.2433 and unknown gene

97. L-serine reversible transport via proton symport
   H+ [extracellular space] + L-serine [extracellular space] <-> H+ [cytosol] + L-serine [cytosol]

98. spermidine transport via ABC system, EC 3.6.3.31
   ATP [cytosol] + H2O [cytosol] + Spermidine [extracellular space] -> ADP [cytosol] + H+ [cytosol] + phosphate [cytosol] + Spermidine [cytosol]
   Genes: unknown gene and g.32259.CDS.427 and unknown gene and g.32259.CDS.637 and g.32259.CDS.34 and unknown gene and g.32259.CDS.340

99. succinate transport via proton symport
   H+ [extracellular space] + Succinate [extracellular space] <-> H+ [cytosol] + Succinate [cytosol]

100. sucrose transport via PEP:Pyr PTS
   Phosphoenolpyruvate [cytosol] + Sucrose [extracellular space] -> pyruvate [cytosol] + Sucrose 6-phosphate [cytosol]
   Genes: (g.32259.CDS.2598 or g.32259.CDS.1444) and g.32259.CDS.2158 and (g.32259.CDS.1609 or g.32259.CDS.666) and (g.32259.CDS.1609 or g.32259.CDS.666)

101. taurine transport via ABC system, EC 3.6.3.36
   ATP [cytosol] + H2O [cytosol] + Taurine [extracellular space] -> ADP [cytosol] + H+ [cytosol] + phosphate [cytosol] + Taurine [cytosol]
   Genes: g.32259.CDS.680 or g.32259.CDS.405

102. Thiamine Transport in via Proton Antiport
   H+ [cytosol] + Thiamin [extracellular space] <-> H+ [extracellular space] + Thiamin [cytosol]

103. L-threonine reversible transport via proton symport
   H+ [extracellular space] + L-threonine [extracellular space] <-> H+ [cytosol] + L-threonine [cytosol]

104. trehalose transport via PEP:Pyr PTS, EC 2.7.1.69
   Phosphoenolpyruvate [cytosol] + Trehalose [extracellular space] -> pyruvate [cytosol] + alpha,alpha-Trehalose 6-phosphate [cytosol]
   Genes: unknown gene and (g.32259.CDS.2598 or g.32259.CDS.1444) and g.32259.CDS.2158 and unknown gene

105. L-tryptophan reversible transport via proton symport
   H+ [extracellular space] + L-tryptophan [extracellular space] <-> H+ [cytosol] + L-tryptophan [cytosol]

106. thiosulfate transport via ABC system, EC 3.6.3.25
   ATP [cytosol] + H2O [cytosol] + thiosulfate(2-) [extracellular space] -> ADP [cytosol] + H+ [cytosol] + phosphate [cytosol] + thiosulfate(2-) [cytosol]
   Genes: g.32259.CDS.126 or g.32259.CDS.533

107. Tetradecanoate (Transport)
   tetradecanoate (n-C14:0) [extracellular space] <-> tetradecanoate (n-C14:0) [cytosol]

108. L-tyrosine reversible transport via proton symport
   H+ [extracellular space] + L-tyrosine [extracellular space] <-> H+ [cytosol] + L-tyrosine [cytosol]

109. L-valine reversible transport via proton symport
   H+ [extracellular space] + L-valine [extracellular space] <-> H+ [cytosol] + L-valine [cytosol]
   Genes: g.32259.CDS.2021

110. D-Xylose Reversible Transport
   aldehydo-D-xylose [extracellular space] <-> aldehydo-D-xylose [cytosol]
   Genes: g.32259.CDS.2004

111. zinc transport via ABC system, EC 3.6.3.5
   ATP [cytosol] + H2O [cytosol] + Zinc [extracellular space] -> ADP [cytosol] + H+ [cytosol] + phosphate [cytosol] + Zinc [cytosol]
   Genes: g.32259.CDS.710 and g.32259.CDS.430 and g.32259.CDS.887

112. Major Facilitator (Mfs) Tcdb:2.A.18.6.3
   L-glutamate(1-) [extracellular space] + Sodium [extracellular space] -> L-glutamate(1-) [cytosol] + Sodium [cytosol]
   Genes: g.32259.CDS.2313 or (g.32259.CDS.2403 or g.32259.CDS.2708)

113. Major Facilitator(MFS) TCDB:2.A.1.14.6
   Chloride [extracellular space] <-> Chloride [cytosol]
   Genes: g.32259.CDS.1087 or g.32259.CDS.2677

114. Copper transport via ABC system, EC 3.6.3.4
   ATP [cytosol] + Cu2+ [extracellular space] + H2O [cytosol] -> ADP [cytosol] + Cu2+ [cytosol] + H+ [cytosol] + phosphate [cytosol]
   Genes: g.32259.CDS.655 or g.32259.CDS.148 or g.32259.CDS.1617 or g.32259.CDS.432 or g.32259.CDS.1332

115. Copper export via ATPase, EC 3.6.3, 3.6.3.4
   ATP [cytosol] + Cu2+ [cytosol] + H2O [cytosol] -> ADP [cytosol] + Cu2+ [extracellular space] + H+ [cytosol] + phosphate [cytosol]
   Genes: g.32259.CDS.655 or g.32259.CDS.148 or g.32259.CDS.1617 or g.32259.CDS.432 or g.32259.CDS.1332

116. magnesium transport via ABC system, EC 3.6.3.2
   ATP [cytosol] + H2O [cytosol] + magnesium [extracellular space] -> ADP [cytosol] + H+ [cytosol] + magnesium [cytosol] + phosphate [cytosol]

117. magnesium transport in/out via permease (no H+)
   magnesium [cytosol] <-> magnesium [extracellular space]
   Genes: (g.32259.CDS.897 or g.32259.CDS.598) or g.32259.CDS.480

118. D-ribose transport out via ABC system
   ATP [cytosol] + H2O [cytosol] + D-ribose [cytosol] -> ADP [cytosol] + H+ [cytosol] + phosphate [cytosol] + D-ribose [extracellular space]
   Genes: unknown genes and g.32259.CDS.2413 and unknown gene

119. D-ribose transport via ABC system, EC 3.6.3.17
   ATP [cytosol] + H2O [cytosol] + D-ribose [extracellular space] -> ADP [cytosol] + H+ [cytosol] + phosphate [cytosol] + D-ribose [cytosol]
   Genes: unknown genes and g.32259.CDS.2413 and unknown gene

120. sulfate transport in via proton symport
   H+ [extracellular space] + sulfate [extracellular space] <-> H+ [cytosol] + sulfate [cytosol]
   Genes: g.32259.CDS.1783 or g.32259.CDS.494

121. Active Transport
   ATP [cytosol] + H2O [cytosol] + sulfate [cytosol] -> ADP [cytosol] + H+ [cytosol] + phosphate [cytosol] + sulfate [extracellular space]
   Genes: g.32259.CDS.576 and g.32259.CDS.533 and g.32259.CDS.126 and g.32259.CDS.342